A KEGG organism pathway
Organism: Corynebacterium sp. sy039 (Prokaryotes > Bacteria > Actinomycetota > Corynebacterium)
Projected from a reference pathway through KEGG orthologs, so not all of it need apply to this organism.

[Reactions]
- Dolichyl phosphate D-mannose + [Protein]-L-serine <=> Dolichyl phosphate + G13027 (R07620, EC 2.4.1.109). Catalysed by dolichyl-phosphate-mannose-protein mannosyltransferase: FQV43_03020.

This pathway is Other types of O-glycan biosynthesis - Corynebacterium sp. sy039.
KEGG pathway cory00514
Class: Metabolism > Glycan biosynthesis and metabolism
